Organism: Bos taurus
Category: Metabolic

Description
A triglyceride (TG, triacylglycerol, TAG, or triacylglyceride) is an ester derived from glycerol and three fatty acids. Triglycerides are the main constituents of body fat in humans and other animals, as well as vegetable fat. They are also present in the blood to enable the bidirectional transference of adipose fat and blood glucose from the liver, and are a major component of human skin oils (Wikipedia). De novo biosynthesis of triglycerides is also known as the phosphatidic acid pathway, and it is mainly associated with the liver and adipose tissue. All membrane-localized enzymes are coloured dark green in the image. First, dihydroxyacetone phosphate (or glycerone phosphate) from glycolysis is used by the cytosolic enzyme glycerol-3-phosphate dehydrogenase [NAD(+)] to synthesize sn-glycerol 3-phosphate. Second, the mitochondrial outer membrane enzyme glycerol-3-phosphate acyltransferase esterifies an acyl-group to the sn-1 position of sn-glycerol 3-phosphate to form 1-acyl-sn-glycerol 3-phosphate (lysophosphatidic acid or LPA). The next three steps are localized to the endoplasmic reticulum membrane. The enzyme 1-acyl-sn-glycerol-3-phosphate acyltransferase converts LPA into phosphatidic acid (1,2-diacyl-sn-glycerol 3-phosphate) by esterifying an acyl-group to the sn-2 position of the glycerol backbone. Next, magnesium-dependent phosphatidate phosphatase catalyzes the conversion of phosphatidic acid into diacylglycerol. Last, the enzyme diacylglycerol O-acyltransferase synthesizes triacylglycerol from diacylglycerol and a fatty acyl-CoA.

Proteins
Glycerol-3-phosphate dehydrogenase [NAD(+)], cytoplasmic (GPD1, Q5EA88); Dihydroxyacetone phosphate acyltransferase (GNPAT, A4IF87); Lipin 1 (LPIN1, E1BPE8); Diacylglycerol O-acyltransferase 1 (DGAT1, Q8MK44); 1-acyl-sn-glycerol-3-phosphate acyltransferase alpha (AGPAT1, Q95JH2)

Metabolites
Coenzyme A; DG(20:0/20:0/0:0); Dihydroxyacetone phosphate; Eicosadienoyl-CoA; Eicosanoyl-CoA; Glycerol 3-phosphate; Hydrogen Ion; LPA(20:0/0:0); NAD; NADH; PA(20:0/20:0); Phosphate; TG(20:0/20:0/20:2(11Z,14Z)); Water

Reactions and transport
1. NADH + Dihydroxyacetone phosphate + Hydrogen Ion => NAD + Glycerol 3-phosphate; catalysed by Glycerol-3-phosphate dehydrogenase [NAD(+)], cytoplasmic (GPD1)
2. Eicosanoyl-CoA + Glycerol 3-phosphate => Coenzyme A + LPA(20:0/0:0); catalysed by Dihydroxyacetone phosphate acyltransferase (GNPAT)
3. Transport: LPA(20:0/0:0) [Mitochondrial Outer Membrane] => LPA(20:0/0:0) [Endoplasmic Reticulum Membrane]
4. Eicosanoyl-CoA + LPA(20:0/0:0) => Coenzyme A + PA(20:0/20:0); catalysed by 1-acyl-sn-glycerol-3-phosphate acyltransferase alpha (AGPAT1)
5. Water + PA(20:0/20:0) => DG(20:0/20:0/0:0) + Phosphate; catalysed by Lipin 1 (LPIN1)
6. DG(20:0/20:0/0:0) + Eicosadienoyl-CoA => Coenzyme A + TG(20:0/20:0/20:2(11Z,14Z)); catalysed by Diacylglycerol O-acyltransferase 1 (DGAT1)

Linked pathways
Glycolysis via Dihydroxyacetone phosphate

Pathway: De Novo Triacylglycerol Biosynthesis TG(20:0/20:0/20:2(11Z,14Z)) (SMP0076184, PW077200)